One subsystem of AGORA2 Streptococcus sobrinus TCI 28, a genome-scale metabolic model of Streptococcus sobrinus TCI 28, version 2.01: 9 reactions and 2 genes.

reaction | equation | compartment | EC | gene rule | PMID
1-deoxy-D-xylulose 5-phosphate synthase | Glyceraldehyde 3-phosphate + proton + Pyruvate -> Carbon dioxide + 1-deoxy-D-xylulose 5-phosphate | cytosol | 4.1.3.37 | K11_RS0103140 | -
1-deoxy-D-xylulose reductoisomerase | 1-deoxy-D-xylulose 5-phosphate + proton + Nicotinamide adenine dinucleotide phosphate - reduced -> 2-C-methyl-D-erythritol 4-phosphate + Nicotinamide adenine dinucleotide phosphate | cytosol | 1.1.1.267 | - | -
2-C-methyl-D-erythritol 4-phosphate cytidylyltransferase | 2-C-methyl-D-erythritol 4-phosphate + CTP + proton -> 4-(cytidine 5-diphospho)-2-C-methyl-D-erythritol + Diphosphate | cytosol | 2.7.7.60 | - | -
4-(cytidine 5-diphospho)-2-C-methyl-D-erythritol kinase | 4-(cytidine 5-diphospho)-2-C-methyl-D-erythritol + ATP -> 2-phospho-4-(cytidine 5-diphospho)-2-C-methyl-D-erythritol + ADP + proton | cytosol | 2.7.1.148 | K11_RS1000000115235 | -
2-C-methyl-D-erythritol 2,4-cyclodiphosphate synthase | 2-phospho-4-(cytidine 5-diphospho)-2-C-methyl-D-erythritol -> 2-C-methyl-D-erythritol 2,4-cyclodiphosphate + CMP | cytosol | 4.6.1.12 | - | -
2C-methyl-D-erythritol 2,4 cyclodiphosphate dehydratase | 2-C-methyl-D-erythritol 2,4-cyclodiphosphate + Nicotinamide adenine dinucleotide - reduced -> 1-hydroxy-2-methyl-2-(E)-butenyl 4-diphosphate + Water + Nicotinamide adenine dinucleotide | cytosol | 1.17.7.1 | - | -
1-hydroxy-2-methyl-2-(E)-butenyl 4-diphosphate reductase (dmpp) | 1-hydroxy-2-methyl-2-(E)-butenyl 4-diphosphate + proton + Nicotinamide adenine dinucleotide - reduced -> Dimethylallyl diphosphate + Water + Nicotinamide adenine dinucleotide | cytosol | 1.17.1.2 | - | -
prenyl transferase | Farnesyl diphosphate + 4 Isopentenyl diphosphate -> all-trans-Heptaprenyl diphosphate + 4 Diphosphate | cytosol | 2.5.1.30 | - | -
all-trans-Heptaprenyltransferase | all-trans-Heptaprenyl diphosphate + Isopentenyl diphosphate -> all-trans-Octaprenyl diphosphate + Diphosphate | cytosol | 2.5.1.90 | - | -

Subsystem: Terpenoid backbone biosynthesis